AGORA2 Staphylococcus aureus 04 02981: Glycine, serine, alanine, and threonine metabolism
Organism: Staphylococcus aureus 04 02981
22 reactions and 23 genes.

1. aspartate kinase, irreversible (ASPKi)
   L-aspartate + ATP -> 4-Phospho-L-aspartate + ADP  (cytosol)
   Genes: 703339.3.1306.peg or 703339.3.1373.peg

2. aspartate-semialdehyde dehydrogenase (ASAD), EC 1.2.1.11
   L-Aspartate 4-semialdehyde + Nicotinamide adenine dinucleotide phosphate + hydrogenphosphate <-> 4-Phospho-L-aspartate + proton + Nicotinamide adenine dinucleotide phosphate - reduced  (cytosol)
   Genes: 703339.3.1374_2.peg

3. choline dehydrogenase (CHOLD), EC 1.1.1.-, 1.1.1.1
   Choline + Nicotinamide adenine dinucleotide -> betaine aldehyde + proton + Nicotinamide adenine dinucleotide - reduced  (cytosol)
   Genes: SA2981_RS13765

4. betaine-aldehyde dehydrogenase (BETALDHx), EC 1.2.1.8
   betaine aldehyde + Water + Nicotinamide adenine dinucleotide -> glycine betaine + 2 proton + Nicotinamide adenine dinucleotide - reduced  (cytosol)
   Genes: SA2981_RS13770

5. betaine-aldehyde dehydrogenase (BETALDHy), EC 1.2.1.8
   betaine aldehyde + Water + Nicotinamide adenine dinucleotide phosphate -> glycine betaine + 2 proton + Nicotinamide adenine dinucleotide phosphate - reduced  (cytosol)
   Genes: SA2981_RS13770

6. glycerate dehydrogenase (GLYD), EC 1.1.1.29
   proton + 3-hydroxypyruvate + Nicotinamide adenine dinucleotide - reduced <-> D-glycerate + Nicotinamide adenine dinucleotide  (cytosol)
   Genes: SA2981_RS12100 or SA2981_RS04685

7. Glycerate dehydrogenase (NADP) (GLYDy), EC 1.1.1.79, 1.1.1.81
   proton + 3-hydroxypyruvate + Nicotinamide adenine dinucleotide phosphate - reduced <-> D-glycerate + Nicotinamide adenine dinucleotide phosphate  (cytosol)
   Genes: SA2981_RS12100 or SA2981_RS04685

8. homoserine dehydrogenase (NADH) (HSDx), EC 1.1.1.3
   L-homoserine + Nicotinamide adenine dinucleotide <-> L-Aspartate 4-semialdehyde + proton + Nicotinamide adenine dinucleotide - reduced  (cytosol)
   Genes: 703339.3.1307.peg

9. homoserine dehydrogenase (NADPH) (HSDy), EC 1.1.1.3
   L-homoserine + Nicotinamide adenine dinucleotide phosphate <-> L-Aspartate 4-semialdehyde + proton + Nicotinamide adenine dinucleotide phosphate - reduced  (cytosol)
   Genes: 703339.3.1307.peg

10. homoserine kinase (HSK), EC 2.7.1.39
   ATP + L-homoserine -> ADP + proton + O-phosphonato-L-homoserine(2-)  (cytosol)
   Genes: 703339.3.1309_6.peg

11. Threonine Synthase (THRS), EC 4.2.3.1
   Water + O-phosphonato-L-homoserine(2-) -> hydrogenphosphate + L-threonine  (cytosol)
   Genes: 703339.3.1308.peg

12. Threonine aldolase (THRAi)
   L-threonine -> Acetaldehyde + Glycine  (cytosol)
   Genes: 703339.3.1295.peg

13. glycine-cleavage complex (GCCa), EC 1.4.4.2
   Glycine + proton + Lipoylprotein -> S-Aminomethyldihydrolipoylprotein + Carbon dioxide  (cytosol)
   Genes: SA2981_RS07900 or SA2981_RS07905

14. glycine cleavage complex (GCCb), EC 2.1.2.10
   S-Aminomethyldihydrolipoylprotein + 5,6,7,8-Tetrahydrofolate -> Dihydrolipolprotein + 5,10-Methylenetetrahydrofolate + Ammonium  (cytosol)
   Genes: SA2981_RS07910 and SA2981_RS04180

15. glycine-cleavage complex (GCCc), EC 1.8.1.4
   Dihydrolipolprotein + Nicotinamide adenine dinucleotide -> proton + Lipoylprotein + Nicotinamide adenine dinucleotide - reduced  (cytosol)
   Genes: (SA2981_RS04180 and unknown gene) or (SA2981_RS07905 and SA2981_RS07900 and SA2981_RS04180)

16. Glycine Hydroxymethyltransferase, Reversible (GHMT2r), EC 2.1.2.1
   L-serine + 5,6,7,8-Tetrahydrofolate <-> Glycine + Water + 5,10-Methylenetetrahydrofolate  (cytosol)
   Genes: 703339.3.2093.peg

17. glycine C-acetyltransferase irreversible (GLYATi)
   Acetyl-CoA + Glycine -> L-2-amino-3-oxobutanoic acid + Coenzyme A  (cytosol)
   Genes: 703339.3.531_4.peg

18. L-threonine dehydrogenase (THRD), EC 1.1.1.103
   Nicotinamide adenine dinucleotide + L-threonine -> L-2-amino-3-oxobutanoic acid + proton + Nicotinamide adenine dinucleotide - reduced  (cytosol)
   Genes: 703339.3.534.peg

19. L-Threonine Deaminase (THRD_L), EC 4.3.1.19
   L-threonine -> 2-Oxobutanoate + Ammonium  (cytosol)
   Genes: 703339.3.1420_2.peg or 703339.3.2041_3.peg

20. 3-Phospho-D-glycerateNAD+ 2-oxidoreductase (PGCDr), EC 1.1.1.95
   3-Phospho-D-glycerate + Nicotinamide adenine dinucleotide <-> 3-phosphonatooxypyruvate(3-) + proton + Nicotinamide adenine dinucleotide - reduced  (cytosol)
   Genes: SA2981_RS08875

21. Phosphoserine Transaminase (PSERT), EC 2.6.1.52
   3-phosphonatooxypyruvate(3-) + L-glutamate -> 2-Oxoglutarate + O-Phospho-L-serine  (cytosol)
   Genes: 703339.3.1713_3.peg

22. Phosphoserine Phosphatase (L-Serine) (PSP_L), EC 3.1.3.3
   Water + O-Phospho-L-serine -> hydrogenphosphate + L-serine  (cytosol)
   Genes: 703339.3.1715_4.peg

Genes: 703339.3.1374_2.peg, 703339.3.1306.peg, 703339.3.1373.peg, SA2981_RS13770, SA2981_RS13765, SA2981_RS07900, SA2981_RS07905, SA2981_RS07910, SA2981_RS04180, 703339.3.2093.peg, 703339.3.531_4.peg, SA2981_RS12100, SA2981_RS04685, 703339.3.1307.peg, 703339.3.1309_6.peg, SA2981_RS08875, 703339.3.1713_3.peg, 703339.3.1715_4.peg, 703339.3.1295.peg, 703339.3.534.peg, 703339.3.1420_2.peg, 703339.3.2041_3.peg, 703339.3.1308.peg